De Novo Triacylglycerol Biosynthesis TG(16:1(9Z)/20:3(8Z,11Z,14Z)/22:5(7Z,10Z,13Z,16Z,19Z)) (SMP0065715, PW066725)

Organism: Mus musculus
Category: Metabolic
Propagated by homology from PW033806

Description
A triglyceride (TG, triacylglycerol, TAG, or triacylglyceride) is an ester derived from glycerol and three fatty acids. Triglycerides are the main constituents of body fat in humans and other animals, as well as vegetable fat. They are also present in the blood to enable the bidirectional transference of adipose fat and blood glucose from the liver, and are a major component of human skin oils (Wikipedia). De novo biosynthesis of triglycerides is also known as the phosphatidic acid pathway, and it is mainly associated with the liver and adipose tissue. All membrane-localized enzymes are coloured dark green in the image. First, dihydroxyacetone phosphate (or glycerone phosphate) from glycolysis is used by the cytosolic enzyme glycerol-3-phosphate dehydrogenase [NAD(+)] to synthesize sn-glycerol 3-phosphate. Second, the mitochondrial outer membrane enzyme glycerol-3-phosphate acyltransferase esterifies an acyl-group to the sn-1 position of sn-glycerol 3-phosphate to form 1-acyl-sn-glycerol 3-phosphate (lysophosphatidic acid or LPA). The next three steps are localized to the endoplasmic reticulum membrane. The enzyme 1-acyl-sn-glycerol-3-phosphate acyltransferase converts LPA into phosphatidic acid (1,2-diacyl-sn-glycerol 3-phosphate) by esterifying an acyl-group to the sn-2 position of the glycerol backbone. Next, magnesium-dependent phosphatidate phosphatase catalyzes the conversion of phosphatidic acid into diacylglycerol. Last, the enzyme diacylglycerol O-acyltransferase synthesizes triacylglycerol from diacylglycerol and a fatty acyl-CoA.

Proteins
Diacylglycerol O-acyltransferase 1 (Dgat1, Q9Z2A7); Glycerol-3-phosphate acyltransferase 1, mitochondrial (Gpam, Q61586); Phosphatidate phosphatase LPIN1 (Lpin1, Q91ZP3); 1-acyl-sn-glycerol-3-phosphate acyltransferase beta (Agpat2, Q8K3K7); Glycerol-3-phosphate dehydrogenase [NAD(+)], cytoplasmic (Gpd1, P13707)

Metabolites
Clupanodonoyl-CoA; Coenzyme A; DG(16:1(9Z)/20:3(8Z,11Z,14Z)/0:0); Dihomo-gamma-Linolenoyl-CoA; Dihydroxyacetone phosphate; Glycerol 3-phosphate; Hydrogen Ion; LPA(16:1(9Z)/0:0); NAD; NADH; PA(16:1(9Z)/20:3(8Z,11Z,14Z)); Palmitoleyl-CoA; Phosphate; TG(16:1(9Z)/20:3(8Z,11Z,14Z)/22:5(7Z,10Z,13Z,16Z,19Z)); Water

Reactions and transport
1. NADH + Dihydroxyacetone phosphate + Hydrogen Ion => NAD + Glycerol 3-phosphate; enzyme: Glycerol-3-phosphate dehydrogenase [NAD(+)], cytoplasmic (Gpd1)
2. Palmitoleyl-CoA + Glycerol 3-phosphate => Coenzyme A + LPA(16:1(9Z)/0:0); enzyme: Glycerol-3-phosphate acyltransferase 1, mitochondrial (Gpam)
3. Transport: LPA(16:1(9Z)/0:0) [Mitochondrial Outer Membrane] => LPA(16:1(9Z)/0:0) [Endoplasmic Reticulum Membrane]
4. LPA(16:1(9Z)/0:0) + Dihomo-gamma-Linolenoyl-CoA => Coenzyme A + PA(16:1(9Z)/20:3(8Z,11Z,14Z)); enzyme: 1-acyl-sn-glycerol-3-phosphate acyltransferase beta (Agpat2)
5. Water + PA(16:1(9Z)/20:3(8Z,11Z,14Z)) => Phosphate + DG(16:1(9Z)/20:3(8Z,11Z,14Z)/0:0); enzyme: Phosphatidate phosphatase LPIN1 (Lpin1)
6. Clupanodonoyl-CoA + DG(16:1(9Z)/20:3(8Z,11Z,14Z)/0:0) => Coenzyme A + TG(16:1(9Z)/20:3(8Z,11Z,14Z)/22:5(7Z,10Z,13Z,16Z,19Z)); enzyme: Diacylglycerol O-acyltransferase 1 (Dgat1)

Linked pathways
Glycolysis via Dihydroxyacetone phosphate

References
PMID 8944226